Sulfur metabolism in Escherichia coli P0298942 12
Subsystem of AGORA2 Escherichia coli P0298942 12, a genome-scale metabolic model of Escherichia coli P0298942 12, version 2.01. It holds 8 reactions and 10 genes.

reaction | equation | compartment | EC | gene rule | PMID
Adenosine phosphosulfate reductase (Menaquinol) | Menaquinol 8 + Phosphoadenosine phosphosulfate => 2 H+ + Menaquinone 8 + adenosine 3,5-bismonophosphate(4-) + Sulfite | cytosol | 1.8.4.8 | 1116149.3.2879_12.peg | -
sulfite reductase (NADPH2) | 5 H+ + 3 NADPH + Sulfite => 3 H2O + Hydrogen sulfide + 3 NADP+ | cytosol | 1.8.1.2 | 1116149.3.2880_14.peg or 1116149.3.2881_15.peg | -
Thiosulfate Sulfurtransferase | hydrogen cyanide + thiosulfate(2-) <=> H+ + Sulfite + thiocyanate | cytosol | 2.8.1.1 | ECP029894212_RS06825 | -
Sulfate adenyltransferase | ATP + GTP + H2O + sulfate => 5-adenylyl sulfate(2-) + GDP + phosphate + Diphosphate | cytosol | 2.7.7.4 | ECP029894212_RS10335 and ECP029894212_RS10340 | -
Taurine dioxygenase | 2-Oxoglutarate + O2 + Taurine => Aminoacetaldehyde + CO2 + H+ + Sulfite + Succinate | cytosol | 1.14.11.17 | ECP029894212_RS21895 | -
FMN-dependent monooxygenase taurine | Reduced FMN + O2 + Taurine => Aminoacetaldehyde + FMN + H2O + H+ + Sulfite | cytosol | - | ECP029894212_RS18920 | -
AMP,sulfite:thioredoxin-disulfide oxidoreductase(adenosine-5-phosphosulfate-forming) | H2O + Phosphoadenosine phosphosulfate + Reduced thioredoxin => AMP + 2 H+ + phosphate + Sulfite + Oxidized thioredoxin | cytosol | 1.8.4.10 | ECP029894212_RS10325 and unknown gene | -
Thioredoxin reductase (EC 1.8.1.9) | H+ + NADPH + Oxidized thioredoxin <=> NADP+ + Reduced thioredoxin | cytosol | 1.8.1.9 | ECP029894212_RS19165 | -

Genes: 1116149.3.2879_12.peg, ECP029894212_RS10325, ECP029894212_RS10335, ECP029894212_RS10340, 1116149.3.2880_14.peg, 1116149.3.2881_15.peg, ECP029894212_RS21895, ECP029894212_RS18920, ECP029894212_RS06825, ECP029894212_RS19165